Path2Models BMID000000142731: Ubiquinone and other terpenoid-quinone biosynthesis
Organism: Helicobacter pylori (strain India7)
9 reactions and 5 genes.
The model assigns no subsystems; reactions are grouped by the KEGG pathway of their KEGG reaction, so a group may be only a fragment of its pathway. Arrows are two-way because the pipeline did not curate directions.

1. 4-hydroxy-3-polyprenylbenzoate carboxy-lyase (MNXR59754_i), EC 4.1.1.-
   H(+) + 4-Hydroxy-3-polyprenylbenzoate <=> CO(2) + 2-Polyprenylphenol  (intracellular)
   Genes: HPIN_05215 or HPIN_07730

2. 3-octaprenyl-4-hydroxybenzoate carboxy-lyase (MNXR3978_i), EC 4.1.1.-
   H(+) + 4-hydroxy-3-octaprenylbenzoate <=> CO(2) + 2-octaprenylphenol  (intracellular)
   Genes: HPIN_05215 or HPIN_07730

3. R06859 (MNXR60302_i), EC 2.1.1.163
   H(+) + Phylloquinone + S-adenosyl-L-homocysteine <=> S-adenosyl-L-methionine + demethylphylloquinone  (intracellular)
   Genes: HPIN_07695

4. S-adenosyl-L-methione:demethylmenaquinone methyltransferase (MNXR59755_i), EC 2.1.1.163
   H(+) + S-adenosyl-L-homocysteine + Menaquinone <=> S-adenosyl-L-methionine + 2-Demethylmenaquinone  (intracellular)
   Genes: HPIN_07695

5. R08774 (MNXR60917_i), EC 2.1.1.201
   S-adenosyl-L-homocysteine + 2-Polyprenyl-3-methyl-6-methoxy-1,4-benzoquinone <=> S-adenosyl-L-methionine + 2-Polyprenyl-6-methoxy-1,4-benzoquinone  (intracellular)
   Genes: HPIN_07695

6. methyltransferase (MNXR56039_i), EC 2.1.1.163, 2.1.1.201
   H(+) + S-adenosyl-L-homocysteine + 2-Octaprenyl-3-methyl-6-methoxy-1,4-benzoquinone <=> S-adenosyl-L-methionine + 6-methoxy-2-octaprenyl-1,4-benzoquinone  (intracellular)
   Genes: HPIN_07695

7. L-tyrosine:2-oxoglutarate aminotransferase (MNXR32524_i), EC 2.6.1.1, 2.6.1.5, 2.6.1.57, 2.6.1.9
   2-oxoglutarate + L-tyrosine zwitterion <=> 3-(4-hydroxyphenyl)pyruvate + L-glutamate  (intracellular)
   Genes: HPIN_03280

8. Polyisopentenylpyrolinate:4-hydroxybenzoate nonaprenyltransferase (MNXR59756_i), EC 2.5.1.-, 2.5.1.39
   H(+) + diphosphate(3-) + 4-Hydroxy-3-polyprenylbenzoate <=> 4-hydroxybenzoate + all-trans-Polyprenyl diphosphate  (intracellular)
   Genes: HPIN_07145

9. all-trans-octaprenyl-diphosphate:4-hydroxybenzoate 3-octaprenyltransferase (MNXR55621_i), EC 2.5.1.-, 2.5.1.39
   4-hydroxybenzoate + all-trans-Octaprenyl diphosphate <=> diphosphate(3-) + 4-hydroxy-3-octaprenylbenzoate  (intracellular)
   Genes: HPIN_07145